Transport, mitochondrial in Homo sapiens (part 3 of 3)
Subsystem of recon3d_qflux_pre190612 (kemplab/FBA-pipeline), a genome-scale metabolic model of Homo sapiens. It holds 530 reactions and 61 genes.

- Agmatine [mitochondrion] <=> Agmatine [cytosol]. Transport of Agmatinium into Cytosol, no gene assigned. Moreover,  the  experiment  clearly  documents  that  ag-matine transport also works from inside to outside the cell. The  transport  mechanism  was  independent  of  Na+. However, from our point of view, the agmatinetransport  mechanism  in  rat  brain  may  well  correspond  toeither OCT2 or EMT
- Trans-4-Coumarate [mitochondrion] <=> Trans-4-Coumarate [cytosol]. Transport of Trans-4-Coumarate, Mitochondrial, no gene assigned. No evidence found for such reaction, so diffusion assumed.
- 4-Hydroxybenzoate [mitochondrion] <=> 4-Hydroxybenzoate [cytosol]. Transport of 4-Hydroxybenzoate, Mitochondrial, no gene assigned. No evidence found for such reaction, so diffusion assumed.
- Succinic Semialdehyde [mitochondrion] <=> Succinic Semialdehyde [cytosol]. Transport of Succinic Semialdehyde, Mitochondrial, no gene assigned. No evidence found for such reaction, so diffusion assumed.
- (9Z,12Z,15Z,18Z)-Tetracosatetraenoyl Coenzyme A [cytosol] <=> (9Z,12Z,15Z,18Z)-Tetracosatetraenoyl Coenzyme A [mitochondrion]. Fatty Acid Intracellular Transport, Mitochondrial, no gene assigned.
- Tetracosa-6,9,12,15,18-All-Cis-Pentaenoyl Coenzyme A [cytosol] <=> Tetracosa-6,9,12,15,18-All-Cis-Pentaenoyl Coenzyme A [mitochondrion]. Fatty Acid Intracellular Transport, Mitochondrial, no gene assigned.
- (9Z,12Z,15Z,18Z,21Z)-Tetracosapentaenoyl Coenzyme A [cytosol] <=> (9Z,12Z,15Z,18Z,21Z)-Tetracosapentaenoyl Coenzyme A [mitochondrion]. Fatty Acid Intracellular Transport, Mitochondrial, no gene assigned.
- (S)-3-Sulfonatolactate [cytosol] => (S)-3-Sulfonatolactate [mitochondrion]. L-Sulfolactate Transport (Cytosol to Mitochondria, no gene assigned.
- L-Cysteic Acid [cytosol] => L-Cysteic Acid [mitochondrion]. Transport of L-Cysteate, Diffusion, no gene assigned.
- Gd3 [cytosol] => Gd3 [mitochondrion]. Transport of Gd3, Mitochondrial, no gene assigned.
- Activation-PPARA [cytosol] => Activation-PPARA [mitochondrion]. HMR_0027, encoded by (CPT1A) or (CPT2) or (ALAS1) or (ACSL1) or (HMGCS2) or (ACADM).
- Butanoyl Coenzyme A [cytosol] => Butanoyl Coenzyme A [mitochondrion]. HMR_0157, no gene assigned.
- Pentanoyl Coenzyme A [cytosol] <=> Pentanoyl Coenzyme A [mitochondrion]. HMR 0166, no gene assigned.
- Heptanoyl Coenzyme A [cytosol] <=> Heptanoyl Coenzyme A [mitochondrion]. HMR 0172, no gene assigned.
- Nonanoyl Coenzyme A [cytosol] <=> Nonanoyl Coenzyme A [mitochondrion]. HMR 0178, no gene assigned.
- Decanoyl Coenzyme A (N-C10:0 Coenzyme A) [cytosol] <=> Decanoyl Coenzyme A (N-C10:0 Coenzyme A) [mitochondrion]. HMR 0182, no gene assigned.
- Undecanoyl Coenzyme A [cytosol] <=> Undecanoyl Coenzyme A [mitochondrion]. HMR 0185, no gene assigned.
- Acyl Coenzyme A-Cl-Pool [cytosol] => Acyl Coenzyme A-Cl-Pool [mitochondrion]. HMR_0578, no gene assigned.
- Cardiolipin [cytosol] <=> Cardiolipin [mitochondrion]. HMR 0587, no gene assigned.
- 5(S)-Hydroperoxyeicosatetraenoic Acid [cytosol] <=> 5(S)-Hydroperoxyeicosatetraenoic Acid [mitochondrion]. HMR 0962, no gene assigned.
- 5-Oxo-6-Trans-Leukotriene B4 [cytosol] <=> 5-Oxo-6-Trans-Leukotriene B4 [mitochondrion]. HMR_1145, no gene assigned.
- 3-Oxo-10(R)-Hydroxy-Octadeca-6E,8E,12Z-Trienoate [cytosol] <=> 3-Oxo-10(R)-Hydroxy-Octadeca-6E,8E,12Z-Trienoate [mitochondrion]. HMR_1173, no gene assigned.
- 5-Oxo-6E-12-Epi-Leukotriene B4 [mitochondrion] => 5-Oxo-6E-12-Epi-Leukotriene B4 [cytosol]. HMR_1187, no gene assigned.
- 3-Oxo-10(S)-Hydroxy-Octadeca-6E,8E,12Z-Trienoate [cytosol] <=> 3-Oxo-10(S)-Hydroxy-Octadeca-6E,8E,12Z-Trienoate [mitochondrion]. HMR_1215, no gene assigned.
- 20-COOH-10,11-Dihydro-Leukotriene B4 [cytosol] <=> 20-COOH-10,11-Dihydro-Leukotriene B4 [mitochondrion]. HMR 1243, no gene assigned.
- 10,11-Dihydro-Ltb4 Coenzyme A [cytosol] => 10,11-Dihydro-Ltb4 Coenzyme A [mitochondrion]. HMR_1267, no gene assigned.
- 10,11-Dihydro-12-Epi-Leukotriene B4 [cytosol] <=> 10,11-Dihydro-12-Epi-Leukotriene B4 [mitochondrion]. HMR 1284, no gene assigned.
- 3Alpha,7Alpha,12Alpha-Trihydroxy-5Beta-Cholestanoate [cytosol] <=> 3Alpha,7Alpha,12Alpha-Trihydroxy-5Beta-Cholestanoate [mitochondrion]. Cholate Coenzyme A Ligase, encoded by (SLC27A5) or (SLC27A2).
- (25R)-3Alpha,7Alpha,12Alpha-Trihydroxy-5Beta-Cholestan-26-Oyl Coenzyme A [cytosol] <=> (25R)-3Alpha,7Alpha,12Alpha-Trihydroxy-5Beta-Cholestan-26-Oyl Coenzyme A [mitochondrion]. 7Alpha-Hydroxycholest-4-En-3-One 12Alpha-Hydroxylase, encoded by CYP8B1.
- Cholate [mitochondrion] => Cholate [cytosol]. Cholate Coenzyme A Ligase, encoded by (SLC27A5) or (SLC27A2).
- 3Alpha,7Alpha-Dihydroxy-5Beta-Cholestanate [cytosol] <=> 3Alpha,7Alpha-Dihydroxy-5Beta-Cholestanate [mitochondrion]. Propanoyl Coenzyme A C-Acyltransferase, encoded by (ACAA2) or (ACAA1) or (HADHB) or (MYO5B).
- 5Beta-Cholestan-3Alpha,7Alpha,12Alpha,24(S)-Tetrol [cytosol] => 5Beta-Cholestan-3Alpha,7Alpha,12Alpha,24(S)-Tetrol [mitochondrion]. HMR 1744, no gene assigned.
- 5Beta-Cholestane-3Alpha,7Alpha,24-Triol [cytosol] => 5Beta-Cholestane-3Alpha,7Alpha,24-Triol [mitochondrion]. HMR 1745, no gene assigned.
- TetraHCA [mitochondrion] => TetraHCA [cytosol]. HMR 1752, no gene assigned.
- 3,7,24THCA [mitochondrion] => 3,7,24THCA [cytosol]. HMR 1753, no gene assigned.
- 27-Hydroxycholesterol [cytosol] <=> 27-Hydroxycholesterol [mitochondrion]. HMR 1764, no gene assigned.
- 5Beta-Cholestane-3Alpha,7Alpha,12Alpha,26-Tetrol [cytosol] <=> 5Beta-Cholestane-3Alpha,7Alpha,12Alpha,26-Tetrol [mitochondrion]. HMR_1772, no gene assigned.
- Cholesterol-Star [cytosol] <=> Cholesterol-Star [mitochondrion]. HMR_1925, no gene assigned.
- Estrone-2,3-Quinone [cytosol] <=> Estrone-2,3-Quinone [mitochondrion]. HMR_2065, no gene assigned.
- Estrone-3,4-Quinone [cytosol] <=> Estrone-3,4-Quinone [mitochondrion]. HMR_2080, no gene assigned.
- H+ [cytosol] + 17Beta-Estradiol-3,4-Quinone [cytosol] <=> H+ [mitochondrion] + 17Beta-Estradiol-3,4-Quinone [mitochondrion]. HMR_2094, no gene assigned.
- 17Beta-Estradiol-2,3-Quinone [cytosol] <=> 17Beta-Estradiol-2,3-Quinone [mitochondrion]. HMR_2105, no gene assigned.
- Calcitriol [cytosol] <=> Calcitriol [mitochondrion]. HMR 2127, no gene assigned.
- L-Cystathionine [cytosol] <=> L-Cystathionine [mitochondrion]. HMR_3921, no gene assigned.
- Nicotinamide Ribotide [cytosol] <=> Nicotinamide Ribotide [mitochondrion]. HMR 4266, no gene assigned.
- Protoporphyrin [cytosol] <=> Protoporphyrin [mitochondrion]. HMR 4756, encoded by ABCB6.
- H+ [cytosol] + L-Glutamine [cytosol] => H+ [mitochondrion] + L-Glutamine [mitochondrion]. HMR_5101, no gene assigned.
- Mitoapo-ACP [cytosol] => Mitoapo-ACP [mitochondrion]. HMR_5222, no gene assigned.
- Star [mitochondrion] => Star [cytosol]. HMR_5225, no gene assigned.
- Apocytochrome-C [cytosol] <=> Apocytochrome-C [mitochondrion]. HMR_5227, no gene assigned.
- Iron (Fe2+) [cytosol] => Iron (Fe2+) [mitochondrion]. HMR_5420, encoded by (SLC25A37) or (SLC25A28).
- H+ [cytosol] + Dihydrolipoamide [cytosol] <=> H+ [mitochondrion] + Dihydrolipoamide [mitochondrion]. HMR 6408, no gene assigned.
- 13'-Carboxy-Alpha-Tocotrienol [cytosol] => 13'-Carboxy-Alpha-Tocotrienol [mitochondrion]. HMR_6431, no gene assigned.
- 3'-Carboxy-Alpha-Chromanol [cytosol] <=> 3'-Carboxy-Alpha-Chromanol [mitochondrion]. HMR_6438, no gene assigned.
- 13'-Carboxy-Gama-Tocotrienol [cytosol] => 13'-Carboxy-Gama-Tocotrienol [mitochondrion]. HMR_6446, no gene assigned.
- Gama-Carboxyethyl-Hydroxychroman [mitochondrion] => Gama-Carboxyethyl-Hydroxychroman [cytosol]. HMR_6454, no gene assigned.
- H+ [mitochondrion] + 5-Carboxy-Gamma-Chromanol [mitochondrion] => H+ [cytosol] + 5-Carboxy-Gamma-Chromanol [cytosol]. HMR_6455, no gene assigned.
- 13'-Carboxy-Gama-Tocopherol [cytosol] => 13'-Carboxy-Gama-Tocopherol [mitochondrion]. HMR_6469, no gene assigned.
- 13'-Carboxy-Alpha-Tocopherol [cytosol] => 13'-Carboxy-Alpha-Tocopherol [mitochondrion]. HMR_6481, no gene assigned.
- H+ [cytosol] + Oxidized Thioredoxin [cytosol] <=> H+ [mitochondrion] + Oxidized Thioredoxin [mitochondrion]. HMR_6620, no gene assigned.
- H+ [cytosol] + 3-(4-Hydroxyphenyl)Pyruvate [cytosol] <=> H+ [mitochondrion] + 3-(4-Hydroxyphenyl)Pyruvate [mitochondrion]. HMR_6781, no gene assigned.
- H+ [cytosol] + Succinyl Coenzyme A [cytosol] <=> H+ [mitochondrion] + Succinyl Coenzyme A [mitochondrion]. HMR 7757, encoded by DBI.
- H+ [cytosol] + Choloyl Coenzyme A [cytosol] <=> H+ [mitochondrion] + Choloyl Coenzyme A [mitochondrion]. HMR 7758, encoded by DBI.
- H+ [cytosol] + Dopamine [cytosol] <=> H+ [mitochondrion] + Dopamine [mitochondrion]. HMR_7760, encoded by SLC29A4.
- Iinosine-5'-Triphosphate [cytosol] <=> Iinosine-5'-Triphosphate [mitochondrion]. HMR_7897, no gene assigned.
- Deoxyinosine-5'-Triphosphate [cytosol] <=> Deoxyinosine-5'-Triphosphate [mitochondrion]. HMR_7899, no gene assigned.
- Deoxycytidine [cytosol] <=> Deoxycytidine [mitochondrion]. HMR_8475, encoded by (SLC29A1) or (SLC29A2).
- (S)-Lactaldehyde [cytosol] <=> (S)-Lactaldehyde [mitochondrion]. HMR 8505, no gene assigned.
- (R)-S-Lactoylglutathionate [cytosol] <=> (R)-S-Lactoylglutathionate [mitochondrion]. HMR 8510, no gene assigned.
- Indol-3-Ylacetaldehyde [cytosol] <=> Indol-3-Ylacetaldehyde [mitochondrion]. HMR_8562, no gene assigned.
- 3-Hydroxypyruvate [cytosol] <=> 3-Hydroxypyruvate [mitochondrion]. HMR 8776, no gene assigned.
- Imidazole-4-Acetaldehyde [cytosol] <=> Imidazole-4-Acetaldehyde [mitochondrion]. HMR_8785, no gene assigned.
- Cytidine-5'-DIphosphate [cytosol] => Cytidine-5'-DIphosphate [mitochondrion]. HMR 9019, no gene assigned.
- Itaconic Acid [cytosol] <=> Itaconic Acid [mitochondrion]. HMR 9174, no gene assigned.
- Indole-3-Acetate [mitochondrion] <=> Indole-3-Acetate [cytosol]. HMR_9676, no gene assigned.
- L-1-Pyrroline-3-Hydroxy-5-Carboxylate [mitochondrion] <=> L-1-Pyrroline-3-Hydroxy-5-Carboxylate [cytosol]. HMR_9677, no gene assigned.
- 1-Alpha,25-Dihydroxyvitamin D2 [mitochondrion] <=> 1-Alpha,25-Dihydroxyvitamin D2 [cytosol]. 1A25HVITD2tm, no gene assigned.
- Deoxycytidylic Acid [mitochondrion] <=> Deoxycytidylic Acid [cytosol]. DCMPtm, no gene assigned.
- D-Glucurono-6,3-Lactone [cytosol] <=> D-Glucurono-6,3-Lactone [mitochondrion]. GLACtm, no gene assigned.
- H+ [mitochondrial intermembrane space] + Orthophosphate [mitochondrial intermembrane space] => H+ [mitochondrion] + Orthophosphate [mitochondrion]. PIt2mi, encoded by SLC25A3.
- H+ [mitochondrial intermembrane space] => H+ [mitochondrion]. Htmi, encoded by (UCP1) or (UCP2) or (UCP3) or (SLC25A14) or (SLC25A27).
- 25-Hydroxyvitamin D2 [cytosol] => 25-Hydroxyvitamin D2 [mitochondrion]. 25-Hydroxyvitamin D2 Transport in Mitochondria, no gene assigned.
- 25-Hydroxyvitamin D2 [mitochondrion] => 25-Hydroxyvitamin D2 [cytosol]. 25-Hydroxyvitamin D2 Transport from Mitochondria, no gene assigned. is found in blood --> subsequently has to be transported but how? based on Vitamins, G.F.M. Ball,2004, Blackwell publishing, 1st ed (book) pg.193 IT
- Calcidiol [cytosol] => Calcidiol [mitochondrion]. 25-Hydroxyvitamin D3 Transport in Mitochondria, no gene assigned.
- Calcidiol [mitochondrion] => Calcidiol [cytosol]. 25-Hydroxyvitamin D3 Transport from Mitochondria, no gene assigned. is found in blood --> subsequently has to be transported but how? based on Vitamins, G.F.M. Ball,2004, Blackwell publishing, 1st ed (book) pg.193 IT
- H+ [cytosol] + Acetoacetate [cytosol] <=> H+ [mitochondrion] + Acetoacetate [mitochondrion]. Acetoacetate Mitochondrial Transport via H+ Symport, encoded by SLC16A1. IT, TDV changed name from "tm2" to "t2m" - NCD
- Pyruvate [cytosol] + Acetoacetate [mitochondrion] => Pyruvate [mitochondrion] + Acetoacetate [cytosol]. Active Transport, no gene assigned.
- H+ [mitochondrion] + L-Arginine [cytosol] <=> H+ [cytosol] + L-Arginine [mitochondrion]. Arginine Mitochondrial Transport via Ornithine Carrier, encoded by (SLC25A15) or (SLC25A2).
- H+ [cytosol] + L-Lysine [cytosol] + L-Arginine [mitochondrion] => H+ [mitochondrion] + L-Lysine [mitochondrion] + L-Arginine [cytosol]. Mitochondrial Carrier (Mc) Tcdb:2.A.29.19.1, encoded by SLC25A2.
- H+ [cytosol] + L-Lysine [mitochondrion] + L-Arginine [cytosol] => H+ [mitochondrion] + L-Lysine [cytosol] + L-Arginine [mitochondrion]. Mitochondrial Carrier (Mc) Tcdb:2.A.29.19.1, encoded by SLC25A2.
- H+ [cytosol] + Ornithine [cytosol] + L-Arginine [mitochondrion] => H+ [mitochondrion] + L-Arginine [cytosol] + Ornithine [mitochondrion]. Mitochondrial Carrier (Mc) Tcdb:2.A.29.19.1, encoded by SLC25A2.
- H+ [cytosol] + L-Arginine [cytosol] + Ornithine [mitochondrion] => H+ [mitochondrion] + Ornithine [cytosol] + L-Arginine [mitochondrion]. Mitochondrial Carrier (Mc) Tcdb:2.A.29.19.1, encoded by SLC25A2.
- H+ [cytosol] + L-Arginine [mitochondrion] + L-Histidine [cytosol] => H+ [mitochondrion] + L-Arginine [cytosol] + L-Histidine [mitochondrion]. Mitochondrial Carrier (Mc) Tcdb:2.A.29.19.1, encoded by SLC25A2.
- H+ [cytosol] + L-Arginine [cytosol] + L-Histidine [mitochondrion] => H+ [mitochondrion] + L-Arginine [mitochondrion] + L-Histidine [cytosol]. Mitochondrial Carrier (Mc) Tcdb:2.A.29.19.1, encoded by SLC25A2.
- H+ [cytosol] + L-Arginine [mitochondrion] + L-Citrulline [cytosol] => H+ [mitochondrion] + L-Arginine [cytosol] + L-Citrulline [mitochondrion]. Mitochondrial Carrier (Mc) Tcdb:2.A.29.19.1, encoded by SLC25A2.
- H+ [cytosol] + L-Arginine [cytosol] + L-Citrulline [mitochondrion] => H+ [mitochondrion] + L-Arginine [mitochondrion] + L-Citrulline [cytosol]. Mitochondrial Carrier (Mc) Tcdb:2.A.29.19.1, encoded by SLC25A2.
- L-Citrulline [mitochondrion] <=> L-Citrulline [cytosol]. Citrulline Mitochondrial Transport via Proton Antiport, encoded by (SLC25A15) or (SLC25A2).
- H+ [cytosol] + Ornithine [mitochondrion] + L-Citrulline [cytosol] <=> H+ [mitochondrion] + Ornithine [cytosol] + L-Citrulline [mitochondrion]. Ornithine Mitochondrial Transport Exchange with Citruline, encoded by (SLC25A15) or (SLC25A2). TDV (ornithine carrier)
- H+ [cytosol] + L-Lysine [cytosol] + L-Citrulline [mitochondrion] => H+ [mitochondrion] + L-Lysine [mitochondrion] + L-Citrulline [cytosol]. Mitochondrial Carrier (Mc) Tcdb:2.A.29.19.1, encoded by SLC25A2.
- Ornithine [mitochondrion] + L-Citrulline [cytosol] => Ornithine [cytosol] + L-Citrulline [mitochondrion]. Mitochondrial Carrier (Mc) Tcdb:2.A.29.19.1, encoded by SLC25A2.
- H+ [cytosol] + Ornithine [cytosol] + L-Citrulline [mitochondrion] => H+ [mitochondrion] + Ornithine [mitochondrion] + L-Citrulline [cytosol]. Mitochondrial Carrier (Mc) Tcdb:2.A.29.19.1, encoded by SLC25A2.
- H+ [cytosol] + L-Lysine [mitochondrion] + L-Citrulline [cytosol] => H+ [mitochondrion] + L-Lysine [cytosol] + L-Citrulline [mitochondrion]. Mitochondrial Carrier (Mc) Tcdb:2.A.29.19.1, encoded by SLC25A2.
- H+ [cytosol] + L-Citrulline [mitochondrion] + L-Histidine [cytosol] => H+ [mitochondrion] + L-Citrulline [cytosol] + L-Histidine [mitochondrion]. Mitochondrial Carrier (Mc) Tcdb:2.A.29.19.1, encoded by SLC25A2.
- H+ [cytosol] + L-Citrulline [cytosol] + L-Histidine [mitochondrion] => H+ [mitochondrion] + L-Citrulline [mitochondrion] + L-Histidine [cytosol]. Mitochondrial Carrier (Mc) Tcdb:2.A.29.19.1, encoded by SLC25A2.
- H+ [cytosol] + L-Histidine [cytosol] => H+ [mitochondrion] + L-Histidine [mitochondrion]. Mitochondrial Carrier (Mc) Tcdb:2.A.29.19.1, encoded by SLC25A2.
- H+ [cytosol] + L-Lysine [cytosol] + L-Histidine [mitochondrion] => H+ [mitochondrion] + L-Lysine [mitochondrion] + L-Histidine [cytosol]. Mitochondrial Carrier (Mc) Tcdb:2.A.29.19.1, encoded by SLC25A2.
- H+ [cytosol] + L-Lysine [mitochondrion] + L-Histidine [cytosol] => H+ [mitochondrion] + L-Lysine [cytosol] + L-Histidine [mitochondrion]. Mitochondrial Carrier (Mc) Tcdb:2.A.29.19.1, encoded by SLC25A2.
- H+ [cytosol] + Ornithine [cytosol] + L-Histidine [mitochondrion] => H+ [mitochondrion] + Ornithine [mitochondrion] + L-Histidine [cytosol]. Mitochondrial Carrier (Mc) Tcdb:2.A.29.19.1, encoded by SLC25A2.
- H+ [cytosol] + Ornithine [mitochondrion] + L-Histidine [cytosol] => H+ [mitochondrion] + Ornithine [cytosol] + L-Histidine [mitochondrion]. Mitochondrial Carrier (Mc) Tcdb:2.A.29.19.1, encoded by SLC25A2.
- H+ [cytosol] + L-Histidine [mitochondrion] => H+ [mitochondrion] + L-Histidine [cytosol]. Mitochondrial Carrier (Mc) Tcdb:2.A.29.19.1, encoded by SLC25A2.
- H+ [cytosol] + Ornithine [mitochondrion] <=> H+ [mitochondrion] + Ornithine [cytosol]. Ornithine Mitochondrial Transport via Proton Antiport, encoded by (SLC25A15) or (SLC25A2).
- H+ [cytosol] + Ornithine [cytosol] + L-Lysine [mitochondrion] => H+ [mitochondrion] + L-Lysine [cytosol] + Ornithine [mitochondrion]. Mitochondrial Carrier (Mc) Tcdb:2.A.29.19.1, encoded by SLC25A2.
- H+ [mitochondrion] + L-Lysine [cytosol] <=> H+ [cytosol] + L-Lysine [mitochondrion]. Transport of Lysine  via Ornithine Carrier, Mitochondrial, encoded by (SLC25A15) or (SLC25A2).
- H+ [cytosol] + L-Lysine [cytosol] + Ornithine [mitochondrion] => H+ [mitochondrion] + Ornithine [cytosol] + L-Lysine [mitochondrion]. Mitochondrial Carrier (Mc) Tcdb:2.A.29.19.1, encoded by SLC25A2.
- Deoxyadenosine Diphosphate [cytosol] + Deoxycytidine-5'-Diphosphate [mitochondrion] => Deoxycytidine-5'-Diphosphate [cytosol] + Deoxyadenosine Diphosphate [mitochondrion]. Transport of dADP via dCDP Antiport, encoded by SLC25A19.
- Deoxyadenosine Diphosphate [mitochondrion] + Deoxyuridine-5'-Diphosphate [cytosol] => Deoxyadenosine Diphosphate [cytosol] + Deoxyuridine-5'-Diphosphate [mitochondrion]. Transport of dUDP via dADP Antiport, encoded by SLC25A19.
- Deoxyadenosine Diphosphate [cytosol] + Deoxyguanosine-5'-Diphosphate [mitochondrion] => Deoxyguanosine-5'-Diphosphate [cytosol] + Deoxyadenosine Diphosphate [mitochondrion]. Transport of dADP via dGDP Antiport, encoded by SLC25A19.
- Deoxyadenosine Diphosphate [mitochondrion] + Deoxythymidine-5'-Diphosphate [cytosol] => Deoxyadenosine Diphosphate [cytosol] + Deoxythymidine-5'-Diphosphate [mitochondrion]. Transport of dTDP via dADP Antiport, encoded by SLC25A19.
- ADP [mitochondrion] + Deoxyadenosine Diphosphate [cytosol] => ADP [cytosol] + Deoxyadenosine Diphosphate [mitochondrion]. Transport of dADP via ADP Antiport, encoded by SLC25A19.
- Deoxycytidine-5'-Diphosphate [cytosol] + Deoxyadenosine Diphosphate [mitochondrion] => Deoxyadenosine Diphosphate [cytosol] + Deoxycytidine-5'-Diphosphate [mitochondrion]. Transport of dCDP via dADP Antiport, encoded by SLC25A19.
- ATP [mitochondrion] + Deoxyadenosine Diphosphate [cytosol] => ATP [cytosol] + Deoxyadenosine Diphosphate [mitochondrion]. Transport of dADP via ATP Antiport, encoded by SLC25A19.
- Deoxyguanosine-5'-Diphosphate [cytosol] + Deoxyadenosine Diphosphate [mitochondrion] => Deoxyadenosine Diphosphate [cytosol] + Deoxyguanosine-5'-Diphosphate [mitochondrion]. Transport of dGDP via dADP Antiport, encoded by SLC25A19.
- Deoxyadenosine Diphosphate [cytosol] + Deoxyuridine-5'-Diphosphate [mitochondrion] => Deoxyadenosine Diphosphate [mitochondrion] + Deoxyuridine-5'-Diphosphate [cytosol]. Transport of dADP via dUDP Antiport, encoded by SLC25A19.
- Deoxyadenosine Diphosphate [mitochondrion] + Deoxyuridine-5'-Triphosphate [cytosol] => Deoxyadenosine Diphosphate [cytosol] + Deoxyuridine-5'-Triphosphate [mitochondrion]. Transport of dUTP via dADP Antiport, encoded by SLC25A19.
- Deoxyadenosine Diphosphate [cytosol] + Deoxythymidine-5'-Diphosphate [mitochondrion] => Deoxyadenosine Diphosphate [mitochondrion] + Deoxythymidine-5'-Diphosphate [cytosol]. Transport of dADP via dTDP Antiport, encoded by SLC25A19.
- Deoxyadenosine Diphosphate [mitochondrion] + Deoxythymidine-5'-Triphosphate [cytosol] => Deoxyadenosine Diphosphate [cytosol] + Deoxythymidine-5'-Triphosphate [mitochondrion]. Transport of dTTP via dADP Antiport, encoded by SLC25A19.
- Deoxycytidine-5'-Triphosphate [cytosol] + Deoxyadenosine Diphosphate [mitochondrion] => Deoxyadenosine Diphosphate [cytosol] + Deoxycytidine-5'-Triphosphate [mitochondrion]. Transport of dCTP via dADP Antiport, encoded by SLC25A19.
- Deoxyguanosine-5'-Triphosphate [cytosol] + Deoxyadenosine Diphosphate [mitochondrion] => Deoxyadenosine Diphosphate [cytosol] + Deoxyguanosine-5'-Triphosphate [mitochondrion]. Transport of dGTP via dADP Antiport, encoded by SLC25A19.
- Deoxyadenosine Triphosphate [cytosol] + Deoxyadenosine Diphosphate [mitochondrion] => Deoxyadenosine Diphosphate [cytosol] + Deoxyadenosine Triphosphate [mitochondrion]. Transport of dATP via dADP Antiport, encoded by SLC25A19.
- ATP [mitochondrion] + Deoxythymidine-5'-Diphosphate [cytosol] => ATP [cytosol] + Deoxythymidine-5'-Diphosphate [mitochondrion]. Transport of dTDP via ATP Antiport, encoded by SLC25A19.
- Deoxythymidine-5'-Diphosphate [mitochondrion] + Deoxyuridine-5'-Diphosphate [cytosol] => Deoxythymidine-5'-Diphosphate [cytosol] + Deoxyuridine-5'-Diphosphate [mitochondrion]. Transport of dUDP via dTDP Antiport, encoded by SLC25A19.
- ADP [mitochondrion] + Deoxythymidine-5'-Diphosphate [cytosol] => ADP [cytosol] + Deoxythymidine-5'-Diphosphate [mitochondrion]. Transport of dTDP via ADP Antiport, encoded by SLC25A19.
- Deoxycytidine-5'-Diphosphate [cytosol] + Deoxythymidine-5'-Diphosphate [mitochondrion] => Deoxycytidine-5'-Diphosphate [mitochondrion] + Deoxythymidine-5'-Diphosphate [cytosol]. Transport of dCDP via dTDP Antiport, encoded by SLC25A19.
- Deoxycytidine-5'-Diphosphate [mitochondrion] + Deoxyuridine-5'-Diphosphate [cytosol] => Deoxycytidine-5'-Diphosphate [cytosol] + Deoxyuridine-5'-Diphosphate [mitochondrion]. Transport of dUDP via dCDP Antiport, encoded by SLC25A19.
- Deoxycytidine-5'-Diphosphate [cytosol] + Deoxyuridine-5'-Diphosphate [mitochondrion] => Deoxycytidine-5'-Diphosphate [mitochondrion] + Deoxyuridine-5'-Diphosphate [cytosol]. Transport of dCDP via dUDP Antiport, encoded by SLC25A19.
- Deoxycytidine-5'-Diphosphate [mitochondrion] + Deoxythymidine-5'-Diphosphate [cytosol] => Deoxycytidine-5'-Diphosphate [cytosol] + Deoxythymidine-5'-Diphosphate [mitochondrion]. Transport of dTDP via dCDP Antiport, encoded by SLC25A19.
- Deoxycytidine-5'-Diphosphate [cytosol] + Deoxyguanosine-5'-Diphosphate [mitochondrion] => Deoxyguanosine-5'-Diphosphate [cytosol] + Deoxycytidine-5'-Diphosphate [mitochondrion]. Transport of dCDP via dGDP Antiport, encoded by SLC25A19.
- Deoxyguanosine-5'-Diphosphate [cytosol] + Deoxycytidine-5'-Diphosphate [mitochondrion] => Deoxycytidine-5'-Diphosphate [cytosol] + Deoxyguanosine-5'-Diphosphate [mitochondrion]. Transport of dGDP via dCDP Antiport, encoded by SLC25A19.
- ADP [mitochondrion] + Deoxycytidine-5'-Diphosphate [cytosol] => ADP [cytosol] + Deoxycytidine-5'-Diphosphate [mitochondrion]. Transport of dCDP via ADP Antiport, encoded by SLC25A19.
- Deoxyadenosine Triphosphate [cytosol] + Deoxycytidine-5'-Diphosphate [mitochondrion] => Deoxycytidine-5'-Diphosphate [cytosol] + Deoxyadenosine Triphosphate [mitochondrion]. Transport of dATP via dCDP Antiport, encoded by SLC25A19.
- ATP [mitochondrion] + Deoxycytidine-5'-Diphosphate [cytosol] => ATP [cytosol] + Deoxycytidine-5'-Diphosphate [mitochondrion]. Transport of dCDP via ATP Antiport, encoded by SLC25A19.
- Deoxycytidine-5'-Diphosphate [mitochondrion] + Deoxyuridine-5'-Triphosphate [cytosol] => Deoxycytidine-5'-Diphosphate [cytosol] + Deoxyuridine-5'-Triphosphate [mitochondrion]. Transport of dUTP via dCDP Antiport, encoded by SLC25A19.
- Deoxycytidine-5'-Diphosphate [mitochondrion] + Deoxythymidine-5'-Triphosphate [cytosol] => Deoxycytidine-5'-Diphosphate [cytosol] + Deoxythymidine-5'-Triphosphate [mitochondrion]. Transport of dTTP via dCDP Antiport, encoded by SLC25A19.
- Deoxycytidine-5'-Triphosphate [cytosol] + Deoxycytidine-5'-Diphosphate [mitochondrion] => Deoxycytidine-5'-Diphosphate [cytosol] + Deoxycytidine-5'-Triphosphate [mitochondrion]. Transport of dCTP via dCDP Antiport, encoded by SLC25A19.
- Deoxyguanosine-5'-Triphosphate [cytosol] + Deoxycytidine-5'-Diphosphate [mitochondrion] => Deoxycytidine-5'-Diphosphate [cytosol] + Deoxyguanosine-5'-Triphosphate [mitochondrion]. Transport of dGTP via dCDP Antiport, encoded by SLC25A19.
- Deoxyguanosine-5'-Diphosphate [mitochondrion] + Deoxyuridine-5'-Diphosphate [cytosol] => Deoxyguanosine-5'-Diphosphate [cytosol] + Deoxyuridine-5'-Diphosphate [mitochondrion]. Transport of dUDP via dGDP Antiport, encoded by SLC25A19.
- ATP [mitochondrion] + Deoxyguanosine-5'-Diphosphate [cytosol] => ATP [cytosol] + Deoxyguanosine-5'-Diphosphate [mitochondrion]. Transport of dGDP via ATP Antiport, encoded by SLC25A19.
- Deoxyguanosine-5'-Diphosphate [mitochondrion] + Deoxythymidine-5'-Diphosphate [cytosol] => Deoxyguanosine-5'-Diphosphate [cytosol] + Deoxythymidine-5'-Diphosphate [mitochondrion]. Transport of dTDP via dGTP Antiport, encoded by SLC25A19.
- Deoxyguanosine-5'-Diphosphate [cytosol] + Deoxyuridine-5'-Diphosphate [mitochondrion] => Deoxyguanosine-5'-Diphosphate [mitochondrion] + Deoxyuridine-5'-Diphosphate [cytosol]. Transport of dGDP via dUDP Antiport, encoded by SLC25A19.
- Deoxyguanosine-5'-Diphosphate [mitochondrion] + Deoxyuridine-5'-Triphosphate [cytosol] => Deoxyguanosine-5'-Diphosphate [cytosol] + Deoxyuridine-5'-Triphosphate [mitochondrion]. Transport of dUTP via dGDP Antiport, encoded by SLC25A19.
- Deoxyguanosine-5'-Diphosphate [cytosol] + Deoxythymidine-5'-Diphosphate [mitochondrion] => Deoxyguanosine-5'-Diphosphate [mitochondrion] + Deoxythymidine-5'-Diphosphate [cytosol]. Transport of dGDP via dTDP Antiport, encoded by SLC25A19.
- Deoxyguanosine-5'-Diphosphate [mitochondrion] + Deoxythymidine-5'-Triphosphate [cytosol] => Deoxyguanosine-5'-Diphosphate [cytosol] + Deoxythymidine-5'-Triphosphate [mitochondrion]. Transport of dTTP via dGDP Antiport, encoded by SLC25A19.
- ADP [mitochondrion] + Deoxyguanosine-5'-Diphosphate [cytosol] => ADP [cytosol] + Deoxyguanosine-5'-Diphosphate [mitochondrion]. Mitochondrial Carrier (Mc) Tcdb:2.A.29.16.1, encoded by SLC25A19.
- Deoxycytidine-5'-Triphosphate [cytosol] + Deoxyguanosine-5'-Diphosphate [mitochondrion] => Deoxyguanosine-5'-Diphosphate [cytosol] + Deoxycytidine-5'-Triphosphate [mitochondrion]. Transport of dCTP via dGDP Antiport, encoded by SLC25A19.
- Deoxyguanosine-5'-Triphosphate [cytosol] + Deoxyguanosine-5'-Diphosphate [mitochondrion] => Deoxyguanosine-5'-Diphosphate [cytosol] + Deoxyguanosine-5'-Triphosphate [mitochondrion]. Transport of dGTP via dGDP Antiport, encoded by SLC25A19.
- Deoxyadenosine Triphosphate [cytosol] + Deoxyguanosine-5'-Diphosphate [mitochondrion] => Deoxyguanosine-5'-Diphosphate [cytosol] + Deoxyadenosine Triphosphate [mitochondrion]. Transport of dATP via dGDP Antiport, encoded by SLC25A19.
- Deoxythymidine-5'-Diphosphate [cytosol] + Deoxyuridine-5'-Diphosphate [mitochondrion] => Deoxythymidine-5'-Diphosphate [mitochondrion] + Deoxyuridine-5'-Diphosphate [cytosol]. Transport of dTDP via dUDP Antiport, encoded by SLC25A19.
- Deoxythymidine-5'-Diphosphate [mitochondrion] + Deoxyuridine-5'-Triphosphate [cytosol] => Deoxythymidine-5'-Diphosphate [cytosol] + Deoxyuridine-5'-Triphosphate [mitochondrion]. Transport of dUTP via dTDP Antiport, encoded by SLC25A19.
- Deoxythymidine-5'-Diphosphate [mitochondrion] + Deoxythymidine-5'-Triphosphate [cytosol] => Deoxythymidine-5'-Triphosphate [mitochondrion] + Deoxythymidine-5'-Diphosphate [cytosol]. Transport of dTTP via dTDP Antiport, encoded by SLC25A19.
- Deoxyadenosine Triphosphate [cytosol] + Deoxythymidine-5'-Diphosphate [mitochondrion] => Deoxyadenosine Triphosphate [mitochondrion] + Deoxythymidine-5'-Diphosphate [cytosol]. Transport of dATP via dTDP Antiport, encoded by SLC25A19.
- Deoxyguanosine-5'-Triphosphate [cytosol] + Deoxythymidine-5'-Diphosphate [mitochondrion] => Deoxyguanosine-5'-Triphosphate [mitochondrion] + Deoxythymidine-5'-Diphosphate [cytosol]. Transport of dGTP via dTDP Antiport, encoded by SLC25A19.
- ADP [mitochondrion] + Deoxyuridine-5'-Diphosphate [cytosol] => ADP [cytosol] + Deoxyuridine-5'-Diphosphate [mitochondrion]. Transport of dUDP via ADP Antiport, encoded by SLC25A19.
- Deoxyuridine-5'-Diphosphate [mitochondrion] + Deoxyuridine-5'-Triphosphate [cytosol] => Deoxyuridine-5'-Diphosphate [cytosol] + Deoxyuridine-5'-Triphosphate [mitochondrion]. Transport of dUTP via dUDP Antiport, encoded by SLC25A19.
- ATP [mitochondrion] + Deoxyuridine-5'-Diphosphate [cytosol] => ATP [cytosol] + Deoxyuridine-5'-Diphosphate [mitochondrion]. Transport of dUDP via ATP Antiport, encoded by SLC25A19.
- Deoxyuridine-5'-Diphosphate [mitochondrion] + Deoxythymidine-5'-Triphosphate [cytosol] => Deoxythymidine-5'-Triphosphate [mitochondrion] + Deoxyuridine-5'-Diphosphate [cytosol]. Transport of dTTP via dUDP Antiport, encoded by SLC25A19.
- Deoxyadenosine Triphosphate [cytosol] + Deoxyuridine-5'-Diphosphate [mitochondrion] => Deoxyadenosine Triphosphate [mitochondrion] + Deoxyuridine-5'-Diphosphate [cytosol]. Transport of dATP via dUDP Antiport, encoded by SLC25A19.
- Deoxycytidine-5'-Triphosphate [cytosol] + Deoxyuridine-5'-Diphosphate [mitochondrion] => Deoxycytidine-5'-Triphosphate [mitochondrion] + Deoxyuridine-5'-Diphosphate [cytosol]. Transport of dCTP via dUDP Antiport, encoded by SLC25A19.
- Deoxyguanosine-5'-Triphosphate [cytosol] + Deoxyuridine-5'-Diphosphate [mitochondrion] => Deoxyguanosine-5'-Triphosphate [mitochondrion] + Deoxyuridine-5'-Diphosphate [cytosol]. Transport of dGTP via dUDP Antiport, encoded by SLC25A19.
- Glycerol 3-Phosphate [cytosol] => Glycerol 3-Phosphate [mitochondrion]. Glycerol-3-Phosphate Shuttle, no gene assigned.
- Glycerol 3-Phosphate [mitochondrion] <=> Glycerol 3-Phosphate [cytosol]. Glycerol-3-Phopshate Transport, Cytoplasm, no gene assigned. added during gap filling. No evidence found for such a reaction.
- Orthophosphate [mitochondrion] + Glycerol 3-Phosphate [cytosol] => Orthophosphate [cytosol] + Glycerol 3-Phosphate [mitochondrion]. Major Facilitator (Mfs) Tcdb:2.A.1.4.7, encoded by SLC37A1.
- 2 H2O [mitochondrion] + Thiamine Diphosphate [cytosol] => 2 H2O [cytosol] + Thiamine Diphosphate [mitochondrion]. Thiamine Diphosphate Transport in via Anion Antiport, Mitochondria, no gene assigned.
- H+ [mitochondrion] + Thiamine Diphosphate [mitochondrion] => H+ [cytosol] + Thiamine Diphosphate [cytosol]. HMR_4205, no gene assigned.
- Calciol [mitochondrion] => Calciol [cytosol]. Vitamin D3 Transport from Mitochondria, no gene assigned. I am not sure how vitamin D3 is transported in cytosol based on Vitamins, G.F.M. Ball,2004, Blackwell publishing, 1st ed (book) pg.193 IT
- Calciol [cytosol] => Calciol [mitochondrion]. Vitamin D3 Transport in Mitochondria, no gene assigned. I am not sure how vitamin D3 is transported from cytosol in mitochondria based on Vitamins, G.F.M. Ball,2004, Blackwell publishing, 1st ed (book) pg.193 IT
- H+ [cytosol] + Calciol [cytosol] <=> H+ [mitochondrion] + Calciol [mitochondrion]. HMR_2116, encoded by FOSL1.
- H+ [cytosol] + 2-Oxobutanoate [cytosol] => H+ [mitochondrion] + 2-Oxobutanoate [mitochondrion]. Tcdb:2.A.1.13.5 Tcdb:2.A.1.13.1, encoded by (SLC16A1) or (SLC16A7).
- H+ [cytosol] + 2-Oxobutanoate [mitochondrion] => H+ [mitochondrion] + 2-Oxobutanoate [cytosol]. Tcdb:2.A.1.13.5 Tcdb:2.A.1.13.1, encoded by (SLC16A1) or (SLC16A7).
- H+ [cytosol] + L-Phenylalanine [cytosol] => H+ [mitochondrion] + L-Phenylalanine [mitochondrion]. Transport Reaction, no gene assigned.
- H+ [cytosol] + L-Phenylalanine [mitochondrion] => H+ [mitochondrion] + L-Phenylalanine [cytosol]. Transport Reaction, no gene assigned.
- Hydroxide Ion [cytosol] + Chloride [mitochondrion] <=> Chloride [cytosol] + Hydroxide Ion [mitochondrion]. Chloride Hydroxide Mitochondrial Transport, no gene assigned.
- Chloride [cytosol] <=> Chloride [mitochondrion]. CLCFTRtm, no gene assigned.